One subsystem of Path2Models BMID000000141620, a genome-scale metabolic model of Streptococcus equi subsp. zooepidemicus: 30 reactions and 41 genes.
The model assigns no subsystems; reactions are grouped by the KEGG pathway of their KEGG reaction, so a group may be only a fragment of its pathway. Arrows are two-way because the pipeline did not curate directions.

reaction | equation | compartment | EC | gene rule | PMID
UDP-glucose 4-epimerase | UDP-D-glucose(2-) ⇌ UDP-alpha-D-galactose | intracellular | 5.1.3.2 | SZO_02350 or SZO_11110 | -
UDP-glucose:alpha-D-galactose-1-phosphate uridylyltransferase | alpha-D-galactose 1-phosphate(2-) + UDP-D-glucose(2-) ⇌ alpha-D-glucose 1-phosphate(2-) + UDP-alpha-D-galactose | intracellular | 2.7.7.12 | SZO_02360 | -
alpha-D-Glucose 1-phosphate 1,6-phosphomutase | alpha-D-glucose 6-phosphate(2-) ⇌ alpha-D-glucose 1-phosphate(2-) | intracellular | 5.4.2.10, 5.4.2.2, 5.4.2.5, 5.4.2.6, 5.4.2.8 | SZO_10200 | -
UTP:alpha-D-glucose-1-phosphate uridylyltransferase | H(+) + diphosphate(3-) + UDP-D-glucose(2-) ⇌ H(+) + UTP (3-) + alpha-D-glucose 1-phosphate(2-) | intracellular | 2.7.7.9 | SZO_01720 or SZO_17510 | -
ATP:alpha-D-glucose-1-phosphate adenylyltransferase | H(+) + ATP + alpha-D-glucose 1-phosphate(2-) ⇌ diphosphate(3-) + ADP-D-glucose | intracellular | 2.7.7.27 | SZO_11720 or SZO_11730 | -
UTP:N-acetyl-alpha-D-glucosamine-1-phosphate uridylyltransferase | H(+) + diphosphate(3-) + UDP-N-acetyl-alpha-D-glucosamine(2-) ⇌ H(+) + UTP (3-) + N-acetyl-alpha-D-glucosamine 1-phosphate(2-) | intracellular | 2.7.7.23 | SZO_01730 or SZO_04770 | -
Acetyl-CoA:D-glucosamine-1-phosphate N-acetyltransferase | H(+) + CoA + N-acetyl-alpha-D-glucosamine 1-phosphate(2-) ⇌ acetyl-CoA(4-) + alpha-D-glucosamine 1-phosphate(1-) | intracellular | 2.3.1.157 | SZO_01730 or SZO_04770 | -
acetyl-CoA:D-glucosamine-6-phosphate N-acetyltransferase | H(+) + CoA + N-acetyl-D-glucosamine 6-phosphate ⇌ acetyl-CoA(4-) + 2-ammonio-2-deoxy-D-glucopyranose 6-phosphate(1-) | intracellular | 2.3.1.4 | SZO_15080 | -
L-glutamine:D-fructose-6-phosphate isomerase (deaminating) | L-glutamine zwitterion + beta-D-fructofuranose 6-phosphate(2-) ⇌ 2-ammonio-2-deoxy-D-glucopyranose 6-phosphate(1-) + L-glutamate | intracellular | 2.6.1.16 | SZO_10800 or SZO_13390 | -
D-glucosamine-6-phosphate aminohydrolase (ketol isomerizing) | H2O + 2-ammonio-2-deoxy-D-glucopyranose 6-phosphate(1-) ⇌ NH4(+) + beta-D-fructofuranose 6-phosphate(2-) | intracellular | 3.5.99.6 | SZO_13390 or SZO_10800 | -
alpha-D-Glucose 6-phosphate ketol-isomerase | beta-D-fructofuranose 6-phosphate(2-) ⇌ alpha-D-glucose 6-phosphate(2-) | intracellular | 5.3.1.9 | SZO_01740 | -
Protein-N(pai)-phosphohistidine:sugar N(pai)-phosphotransferase | 2 H(+) + alpha-D-glucose 6-phosphate(2-) + Protein histidine ⇌ D-glucopyranose + Protein N(pi)-phospho-L-histidine | intracellular | 2.7.1.69 | SZO_01860 or SZO_17140 or SZO_17150 | -
Protein-N(pai)-phosphohistidine:sugar N(pai)-phosphotransferase | 2 H(+) + D-mannopyranose 6-phosphate(2-) + Protein histidine ⇌ D-mannopyranose + Protein N(pi)-phospho-L-histidine | intracellular | 2.7.1.69 | SZO_07860 or SZO_07870 or SZO_07880 or SZO_07890 or SZO_12090 or SZO_12100 or SZO_12110 or SZO_12120 or SZO_15580 or SZO_15590 or SZO_15600 | -
Protein-N(pai)-phosphohistidine:sugar N(pai)-phosphotransferase | 2 H(+) + N-acetyl-beta-muramate 6-phosphate + Protein histidine ⇌ N-acetylmuramate + Protein N(pi)-phospho-L-histidine | intracellular | 2.7.1.69 | SZO_01860 or SZO_17140 | -
ATP:D-mannose 6-phosphotransferase | H(+) + D-mannopyranose 6-phosphate(2-) + ADP ⇌ D-mannopyranose + ATP | intracellular | 2.7.1.1, 2.7.1.7 | SZO_07860 or SZO_07870 or SZO_07880 or SZO_07890 or SZO_12090 or SZO_12100 or SZO_12110 or SZO_12120 or SZO_15580 or SZO_15590 or SZO_15600 | -
ATP:alpha-D-glucose 6-phosphotransferase | H(+) + alpha-D-glucose 6-phosphate(2-) + ADP ⇌ ATP + alpha-D-glucose | intracellular | 2.7.1.1, 2.7.1.2 | SZO_14040 | -
Polyphosphate:D-glucose 6-phosphotransferase | an oligophosphate + alpha-D-glucose ⇌ an oligophosphate + alpha-D-glucose 6-phosphate(2-) | intracellular | 2.7.1.63 | SZO_14040 | -
ATP:D-fructose 6-phosphotransferase | H(+) + ADP + beta-D-fructofuranose 6-phosphate(2-) ⇌ beta-D-fructofuranose + ATP | intracellular | 2.7.1.1, 2.7.1.4 | SZO_16130 | -
D-mannose-6-phosphate aldose-ketose-isomerase | beta-D-fructofuranose 6-phosphate(2-) ⇌ D-mannopyranose 6-phosphate(2-) | intracellular | 5.3.1.8 | SZO_16120 | -
N-Acetyl-D-glucosamine-6-phosphate amidohydrolase | H2O + N-acetyl-D-glucosamine 6-phosphate ⇌ acetate + 2-ammonio-2-deoxy-D-glucopyranose 6-phosphate(1-) | intracellular | 3.5.1.25 | SZO_15080 | -
D-Glucosamine 1-phosphate 1,6-phosphomutase | alpha-D-glucosamine 1-phosphate(1-) ⇌ 2-ammonio-2-deoxy-D-glucopyranose 6-phosphate(1-) | intracellular | 5.4.2.10, 5.4.2.2 | SZO_07490 | -
UTP:alpha-D-galactose-1-phosphate uridylyltransferase | H(+) + diphosphate(3-) + UDP-alpha-D-galactose ⇌ H(+) + UTP (3-) + alpha-D-galactose 1-phosphate(2-) | intracellular | 2.7.7.10 | SZO_02360 | -
ATP:D-galactose 1-phosphotransferase | H(+) + alpha-D-galactose 1-phosphate(2-) + ADP ⇌ ATP + D-galactopyranose | intracellular | 2.7.1.6 | SZO_02370 | -
Phosphoenolpyruvate:UDP-N-acetyl-D-glucosamine 1-carboxyvinyl-transferase | UDP-N-acetyl-alpha-D-glucosamine(2-) + phosphoenolpyruvate ⇌ UDP-N-acetyl-3-O-(1-carboxylatovinyl)-alpha-D-glucosamine + phosphate | intracellular | 2.5.1.7 | SZO_11600 or SZO_13180 | -
UDP-N-acetylmuramate:NADP+ oxidoreductase | H(+) + NADH(2-) + UDP-N-acetyl-3-O-(1-carboxylatovinyl)-alpha-D-glucosamine ⇌ UDP-N-acetyl-alpha-D-muramate + NAD(+) | intracellular | 1.1.1.158 | SZO_09060 | -
UDP-glucose:NAD+ 6-oxidoreductase | H2O + UDP-D-glucose(2-) + 2 NAD(+) ⇌ 3 H(+) + 2 NADH(2-) + UDP-alpha-D-glucuronate(3-) | intracellular | 1.1.1.22 | SZO_01710 | -
UDP-N-acetylmuramate:NADP+ oxidoreductase | H(+) + UDP-N-acetyl-3-O-(1-carboxylatovinyl)-alpha-D-glucosamine + NADPH ⇌ NADP(+) + UDP-N-acetyl-alpha-D-muramate | intracellular | 1.1.1.158 | SZO_09060 | -
N-Acetyl-D-glucosamine 6-phosphate 2-epimerase | N-acetyl-D-glucosamine 6-phosphate ⇌ N-acetyl-D-mannosamine-6-phosphate | intracellular | 5.1.3.9 | SZO_17120 or SZO_17160 | -
chitobiose N-acetylglucosaminohydrolase | N,N'-diacetylchitobiose + H2O ⇌ 2 N-acetyl-D-glucosamine | intracellular | 3.2.1.52 | SZO_13080 | -
D-Mannitol:NAD+ 2-oxidoreductase | pyruvate + N-acetyl-alpha-D-mannosamine ⇌ N-acetylneuraminate | intracellular | 4.1.3.3 | SZO_17060 | -

Genes: SZO_01860, SZO_17140, SZO_17150, SZO_01740, SZO_10200, SZO_14040, SZO_01720, SZO_17510, SZO_01710, SZO_07860, SZO_07870, SZO_07880, SZO_07890, SZO_12090, SZO_12100, SZO_12110, SZO_12120, SZO_15580, SZO_15590, SZO_15600, SZO_16130, SZO_16120, SZO_02350, SZO_11110, SZO_02360, SZO_02370, SZO_10800, SZO_13390, SZO_11720, SZO_11730, SZO_01730, SZO_04770, SZO_15080, SZO_07490, SZO_11600, SZO_13180, SZO_09060, SZO_17120, SZO_17160, SZO_13080, SZO_17060

Subsystem: Amino sugar and nucleotide sugar metabolism